AGORA2 Escherichia coli KTE191: Fatty acid synthesis
Organism: Escherichia coli KTE191
133 reactions and 16 genes.

1. 10-methyl-trans-undec-2-enoyl-ACPNAD+ oxidoreductase (A-specific) (EAR10M11x), EC 1.3.1.9
   10-methyl-trans-undec-2-enoyl-ACP + H+ + NADH → 10-methyl-undecanoyl-ACP + NAD+  (cytosol)
   Genes: A13S_RS14920

2. 10-methyl-undecanoyl-ACPmalonyl-[acyl-carrier-protein] C-acyltransferase (decarboxylating) (3OAS10M11), EC 2.3.1.41
   10-methyl-undecanoyl-ACP + H+ + Malonyl-[acyl-carrier protein] → 12-methyl-3-oxo-tridecanoyl-ACP + acyl carrier protein + CO2  (cytosol)
   Genes: A13S_RS16095 and A13S_RS16075

3. 12-methyl-3-oxo-tridecanoyl-ACPNADP+ oxidoreductase (3OAR12M13), EC 1.1.1.100
   12-methyl-3-oxo-tridecanoyl-ACP + H+ + NADPH ⇌ 12-methyl-3-hydroxy-tridecanoyl-ACP + NADP+  (cytosol)
   Genes: A13S_RS23350 or A13S_RS16085

4. Fatty-acyl-ACP synthase (n-C14:0ACP), reversed (FAS140ACPrev)
   acyl carrier protein + CO2 + H2O + Myristoyl-ACP (n-C14:0ACP) + 2 NADP+ → Dodecanoyl-ACP (n-C12:0ACP) + 3 H+ + Malonyl-[acyl-carrier protein] + 2 NADPH  (cytosol)

5. 3-oxoacyl-[acyl-carrier-protein] synthase (n-C14:0) (3OAS140), EC 2.3.1.41
   Dodecanoyl-ACP (n-C12:0ACP) + H+ + Malonyl-[acyl-carrier protein] → 3-Oxotetradecanoyl-[acyl-carrier protein] + acyl carrier protein + CO2  (cytosol)
   Genes: (A13S_RS16075 and A13S_RS16095) or A13S_RS09945

6. 3-oxoacyl-[acyl-carrier-protein] reductase (n-C14:0) (3OAR140), EC 1.1.1.100
   3-Oxotetradecanoyl-[acyl-carrier protein] + H+ + NADPH ⇌ (R)-3-Hydroxytetradecanoyl-[acyl-carrier protein] + NADP+  (cytosol)
   Genes: A13S_RS23350 or A13S_RS16085

7. 3-hydroxyacyl-[acyl-carrier-protein] dehydratase (n-C14:0) (3HAD140), EC 4.2.1.59
   (R)-3-Hydroxytetradecanoyl-[acyl-carrier protein] → H2O + trans-Tetradec-2-enoyl-[acyl-carrier protein]  (cytosol)

8. enoyl-[acyl-carrier-protein] reductase (NADH) (n-C14:0) (EAR140x), EC 1.3.1.9
   H+ + NADH + trans-Tetradec-2-enoyl-[acyl-carrier protein] → Myristoyl-ACP (n-C14:0ACP) + NAD+  (cytosol)
   Genes: A13S_RS14920

9. 3-oxoacyl-[acyl-carrier-protein] synthase (n-C16:0) (3OAS160), EC 2.3.1.41
   H+ + Malonyl-[acyl-carrier protein] + Myristoyl-ACP (n-C14:0ACP) → 3-Oxohexadecanoyl-[acyl-carrier protein] + acyl carrier protein + CO2  (cytosol)
   Genes: (A13S_RS16075 and A13S_RS16095) or A13S_RS09945

10. 3-oxoacyl-[acyl-carrier-protein] reductase (n-C16:0) (3OAR160), EC 1.1.1.100
   3-Oxohexadecanoyl-[acyl-carrier protein] + H+ + NADPH ⇌ R-3-hydroxypalmitoyl-[acyl-carrier protein] + NADP+  (cytosol)
   Genes: A13S_RS16085 or A13S_RS23350

11. 3-hydroxyacyl-[acyl-carrier-protein] dehydratase (n-C16:0) (3HAD160), EC 4.2.1.59
   R-3-hydroxypalmitoyl-[acyl-carrier protein] → H2O + trans-Hexadec-2-enoyl-[acyl-carrier protein]  (cytosol)

12. enoyl-[acyl-carrier-protein] reductase (NADH) (n-C16:0) (EAR160x), EC 1.3.1.9
   H+ + NADH + trans-Hexadec-2-enoyl-[acyl-carrier protein] → NAD+ + Palmitoyl-ACP (n-C16:0ACP)  (cytosol)
   Genes: A13S_RS14920

13. 3-oxoacyl-[acyl-carrier-protein] synthase (n-C18:0) (3OAS180), EC 2.3.1.41
   H+ + Malonyl-[acyl-carrier protein] + Palmitoyl-ACP (n-C16:0ACP) → 3-Oxooctadecanoyl-[acyl-carrier protein] + acyl carrier protein + CO2  (cytosol)
   Genes: A13S_RS16075 and A13S_RS16095

14. 3-oxoacyl-[acyl-carrier-protein] reductase (n-C18:0) (3OAR180), EC 1.1.1.100
   3-Oxooctadecanoyl-[acyl-carrier protein] + H+ + NADPH ⇌ (R)-3-Hydroxyoctadecanoyl-[acyl-carrier protein] + NADP+  (cytosol)
   Genes: A13S_RS16085 or A13S_RS23350

15. 3-hydroxyacyl-[acyl-carrier-protein] dehydratase (n-C18:0) (3HAD180), EC 4.2.1.59
   (R)-3-Hydroxyoctadecanoyl-[acyl-carrier protein] → H2O + trans-octadec-2-enoyl-[acyl-carrier protein]  (cytosol)

16. enoyl-[acyl-carrier-protein] reductase (NADH) (n-C18:0) (EAR180x), EC 1.3.1.9
   H+ + NADH + trans-octadec-2-enoyl-[acyl-carrier protein] → NAD+ + Octadecanoyl-ACP (n-C18:0ACP)  (cytosol)
   Genes: A13S_RS14920

17. 3-oxoacyl-[acyl-carrier-protein] synthase (n-C10:0) (3OAS100), EC 2.3.1.41
   H+ + Malonyl-[acyl-carrier protein] + Octanoyl-ACP (n-C8:0ACP) → 3-Oxodecanoyl-[acyl-carrier protein] + acyl carrier protein + CO2  (cytosol)
   Genes: (A13S_RS16095 and A13S_RS16075) or A13S_RS09945

18. 3-oxoacyl-[acyl-carrier-protein] reductase (n-C10:0) (3OAR100), EC 1.1.1.100
   3-Oxodecanoyl-[acyl-carrier protein] + H+ + NADPH ⇌ (R)-3-Hydroxydecanoyl-[acyl-carrier protein] + NADP+  (cytosol)
   Genes: A13S_RS16085 or A13S_RS23350

19. 3-hydroxyacyl-[acyl-carrier-protein] dehydratase (n-C10:0) (3HAD100), EC 4.2.1.59
   (R)-3-Hydroxydecanoyl-[acyl-carrier protein] → H2O + trans-Dec-2-enoyl-[acyl-carrier protein]  (cytosol)

20. enoyl-[acyl-carrier-protein] reductase (NADH) (n-C10:0) (EAR100x), EC 1.3.1.9
   H+ + NADH + trans-Dec-2-enoyl-[acyl-carrier protein] → Decanoyl-ACP (n-C10:0ACP) + NAD+  (cytosol)
   Genes: A13S_RS14920

21. 3-oxoacyl-[acyl-carrier-protein] synthase (n-C12:0) (3OAS120), EC 2.3.1.41
   Decanoyl-ACP (n-C10:0ACP) + H+ + Malonyl-[acyl-carrier protein] → 3-Oxododecanoyl-[acyl-carrier protein] + acyl carrier protein + CO2  (cytosol)
   Genes: (A13S_RS16075 and A13S_RS16095) or A13S_RS09945

22. 3-oxoacyl-[acyl-carrier-protein] reductase (n-C12:0) (3OAR120), EC 1.1.1.100
   3-Oxododecanoyl-[acyl-carrier protein] + H+ + NADPH ⇌ (R)-3-Hydroxydodecanoyl-[acyl-carrier protein] + NADP+  (cytosol)
   Genes: A13S_RS23350 or A13S_RS16085

23. 3-hydroxyacyl-[acyl-carrier-protein] dehydratase (n-C12:0) (3HAD120), EC 4.2.1.59
   (R)-3-Hydroxydodecanoyl-[acyl-carrier protein] → H2O + trans-Dodec-2-enoyl-[acyl-carrier protein]  (cytosol)

24. enoyl-[acyl-carrier-protein] reductase (NADH) (n-C12:0) (EAR120x), EC 1.3.1.9
   H+ + NADH + trans-Dodec-2-enoyl-[acyl-carrier protein] → Dodecanoyl-ACP (n-C12:0ACP) + NAD+  (cytosol)
   Genes: A13S_RS14920

25. 10-methyl-dodecanoyl-ACPmalonyl-[acyl-carrier-protein] C-acyltransferase (decarboxylating) (3OAS10M12), EC 2.3.1.41
   10-methyl-dodecanoyl-ACP + H+ + Malonyl-[acyl-carrier protein] → 12-methyl-3-oxo-tetra-decanoyl-ACP + acyl carrier protein + CO2  (cytosol)
   Genes: A13S_RS16095 and A13S_RS16075

26. 12-methyl-3-oxo-tetra-decanoyl-ACPNADP+ oxidoreductase (3OAR12M14), EC 1.1.1.100
   12-methyl-3-oxo-tetra-decanoyl-ACP + H+ + NADPH ⇌ 12-methyl-3-hydroxy-tetra-decanoyl-ACP + NADP+  (cytosol)
   Genes: A13S_RS16085 or A13S_RS23350

27. 12-methyl-3-hydroxy-tetra-decanoyl-ACP hydro-lyase (3HAD12M14), EC 4.2.1.59
   12-methyl-3-hydroxy-tetra-decanoyl-ACP → 12-methyl-trans-tetra-dec-2-enoyl-ACP + H2O  (cytosol)

28. 12-methyl-trans-tetra-dec-2-enoyl-ACPNAD+ oxidoreductase (A-specific) (EAR12M14x), EC 1.3.1.9
   12-methyl-trans-tetra-dec-2-enoyl-ACP + H+ + NADH → 12-methyl-tetra-decanoyl-ACP + NAD+  (cytosol)
   Genes: A13S_RS14920

29. 12-methyl-tetra-decanoyl-ACPmalonyl-[acyl-carrier-protein] C-acyltransferase (decarboxylating) (3OAS12M14), EC 2.3.1.41
   12-methyl-tetra-decanoyl-ACP + H+ + Malonyl-[acyl-carrier protein] → 14-methyl-3-oxo-hexa-decanoyl-ACP + acyl carrier protein + CO2  (cytosol)
   Genes: A13S_RS16075 and A13S_RS16095

30. 14-methyl-3-oxo-hexa-decanoyl-ACPNADP+ oxidoreductase (3OAR14M16), EC 1.1.1.100
   14-methyl-3-oxo-hexa-decanoyl-ACP + H+ + NADPH ⇌ 14-methyl-3-hydroxy-hexa-decanoyl-ACP + NADP+  (cytosol)
   Genes: A13S_RS16085 or A13S_RS23350

31. 14-methyl-3-hydroxy-hexa-decanoyl-ACP hydro-lyase (3HAD14M16), EC 4.2.1.59
   14-methyl-3-hydroxy-hexa-decanoyl-ACP → 14-methyl-trans-hexa-dec-2-enoyl-ACP + H2O  (cytosol)

32. 14-methyl-trans-hexa-dec-2-enoyl-ACPNAD+ oxidoreductase (A-specific) (EAR14M16x), EC 1.3.1.9
   14-methyl-trans-hexa-dec-2-enoyl-ACP + H+ + NADH → 14-methyl-hexa-decanoyl-ACP + NAD+  (cytosol)
   Genes: A13S_RS14920

33. 11-methyl-dodecanoyl-ACPmalonyl-[acyl-carrier-protein] C-acyltransferase (decarboxylating) (3OAS11M12), EC 2.3.1.41
   11-methyl-dodecanoyl-ACP + H+ + Malonyl-[acyl-carrier protein] → 13-methyl-3-oxo-tetra-decanoyl-ACP + acyl carrier protein + CO2  (cytosol)
   Genes: A13S_RS16075 and A13S_RS16095

34. 13-methyl-3-oxo-tetra-decanoyl-ACPNADP+ oxidoreductase (3OAR13M14), EC 1.1.1.100
   13-methyl-3-oxo-tetra-decanoyl-ACP + H+ + NADPH ⇌ 13-methyl-3-hydroxy-tetra-decanoyl-ACP + NADP+  (cytosol)
   Genes: A13S_RS23350 or A13S_RS16085

35. 13-methyl-3-hydroxy-tetra-decanoyl-ACP hydro-lyase (3HAD13M14), EC 4.2.1.59
   13-methyl-3-hydroxy-tetra-decanoyl-ACP → 13-methyl-trans-tetra-dec-2-enoyl-ACP + H2O  (cytosol)

36. 13-methyl-trans-tetra-dec-2-enoyl-ACPNAD+ oxidoreductase (A-specific) (EAR13M14x), EC 1.3.1.9
   13-methyl-trans-tetra-dec-2-enoyl-ACP + H+ + NADH → 13-methyl-tetra-decanoyl-ACP + NAD+  (cytosol)
   Genes: A13S_RS14920

37. 13-methyl-tetra-decanoyl-ACPmalonyl-[acyl-carrier-protein] C-acyltransferase (decarboxylating) (3OAS13M14), EC 2.3.1.41
   13-methyl-tetra-decanoyl-ACP + H+ + Malonyl-[acyl-carrier protein] → 15-methyl-3-oxo-hexa-decanoyl-ACP + acyl carrier protein + CO2  (cytosol)
   Genes: A13S_RS16095 and A13S_RS16075

38. 15-methyl-3-oxo-hexa-decanoyl-ACPNADP+ oxidoreductase (3OAR15M16), EC 1.1.1.100
   15-methyl-3-oxo-hexa-decanoyl-ACP + H+ + NADPH ⇌ 15-methyl-3-hydroxy-hexa-decanoyl-ACP + NADP+  (cytosol)
   Genes: A13S_RS23350 or A13S_RS16085

39. 15-methyl-3-hydroxy-hexa-decanoyl-ACP hydro-lyase (3HAD15M16), EC 4.2.1.59
   15-methyl-3-hydroxy-hexa-decanoyl-ACP → 15-methyl-trans-hexa-dec-2-enoyl-ACP + H2O  (cytosol)

40. 15-methyl-trans-hexa-dec-2-enoyl-ACPNAD+ oxidoreductase (A-specific) (EAR15M16x), EC 1.3.1.9
   15-methyl-trans-hexa-dec-2-enoyl-ACP + H+ + NADH → 15-methyl-hexa-decanoyl-ACP + NAD+  (cytosol)
   Genes: A13S_RS14920

41. 12-methyl-tridecanoyl-ACPmalonyl-[acyl-carrier-protein] C-acyltransferase (decarboxylating) (3OAS12M13), EC 2.3.1.41
   12-methyl-tridecanoyl-ACP + H+ + Malonyl-[acyl-carrier protein] → 14-methyl-3-oxo-pentadecanoyl-ACP + acyl carrier protein + CO2  (cytosol)
   Genes: A13S_RS16075 and A13S_RS16095

42. 14-methyl-3-oxo-pentadecanoyl-ACPNADP+ oxidoreductase (3OAR14M15), EC 1.1.1.100
   14-methyl-3-oxo-pentadecanoyl-ACP + H+ + NADPH ⇌ 14-methyl-3-hydroxy-pentadecanoyl-ACP + NADP+  (cytosol)
   Genes: A13S_RS23350 or A13S_RS16085

43. 2-methylpropionyl-ACPmalonyl-[acyl-carrier-protein] C-acyltransferase (decarboxylating) (3OAS2M3), EC 2.3.1.41
   2-methylpropionyl-ACP,isobutyryl-ACP + H+ + Malonyl-[acyl-carrier protein] → 4-methyl-3-oxo-pentanoyl-ACP + acyl carrier protein + CO2  (cytosol)
   Genes: A13S_RS16075 and A13S_RS16095

44. 4-methyl-3-oxo-pentanoyl-ACPNADP+ oxidoreductase (3OAR4M5), EC 1.1.1.100
   4-methyl-3-oxo-pentanoyl-ACP + H+ + NADPH ⇌ 4-methyl-3-hydroxy-pentanoyl-ACP + NADP+  (cytosol)
   Genes: A13S_RS16085 or A13S_RS23350

45. 3-methylbutanoyl-ACPmalonyl-[acyl-carrier-protein] C-acyltransferase (decarboxylating) (3OAS3M4), EC 2.3.1.41
   3-methylbutanoyl-ACP,isovaleryl-ACP + H+ + Malonyl-[acyl-carrier protein] → 5-methyl-3-oxo-hexanoyl-ACP + acyl carrier protein + CO2  (cytosol)
   Genes: A13S_RS16075 and A13S_RS16095

46. 5-methyl-3-oxo-hexanoyl-ACPNADP+ oxidoreductase (3OAR5M6), EC 1.1.1.100
   5-methyl-3-oxo-hexanoyl-ACP + H+ + NADPH ⇌ 5-methyl-3-hydroxy-hexanoyl-ACP + NADP+  (cytosol)
   Genes: A13S_RS23350 or A13S_RS16085

47. 5-methyl-3-hydroxy-hexanoyl-ACP hydro-lyase (3HAD5M6), EC 4.2.1.59
   5-methyl-3-hydroxy-hexanoyl-ACP → 5-methyl-trans-hex-2-enoyl-ACP + H2O  (cytosol)

48. 5-methyl-trans-hex-2-enoyl-ACPNAD+ oxidoreductase (A-specific) (EAR5M6x), EC 1.3.1.9
   5-methyl-trans-hex-2-enoyl-ACP + H+ + NADH → 5-methyl-hexanoyl-ACP + NAD+  (cytosol)
   Genes: A13S_RS14920

49. 5-methyl-hexanoyl-ACPmalonyl-[acyl-carrier-protein] C-acyltransferase (decarboxylating) (3OAS5M6), EC 2.3.1.41
   5-methyl-hexanoyl-ACP + H+ + Malonyl-[acyl-carrier protein] → 7-methyl-3-oxo-octanoyl-ACP + acyl carrier protein + CO2  (cytosol)
   Genes: A13S_RS16075 and A13S_RS16095

50. 7-methyl-3-oxo-octanoyl-ACPNADP+ oxidoreductase (3OAR7M8), EC 1.1.1.100
   7-methyl-3-oxo-octanoyl-ACP + H+ + NADPH ⇌ 7-methyl-3-hydroxy-octanoyl-ACP + NADP+  (cytosol)
   Genes: A13S_RS16085 or A13S_RS23350

51. 7-methyl-3-hydroxy-octanoyl-ACP hydro-lyase (3HAD7M8), EC 4.2.1.59
   7-methyl-3-hydroxy-octanoyl-ACP → 7-methyl-trans-oct-2-enoyl-ACP + H2O  (cytosol)

52. 7-methyl-trans-oct-2-enoyl-ACPNAD+ oxidoreductase (A-specific) (EAR7M8x), EC 1.3.1.9
   7-methyl-trans-oct-2-enoyl-ACP + H+ + NADH → 7-methyl-octanoyl-ACP + NAD+  (cytosol)
   Genes: A13S_RS14920

53. 7-methyl-octanoyl-ACPmalonyl-[acyl-carrier-protein] C-acyltransferase (decarboxylating) (3OAS7M8), EC 2.3.1.41
   7-methyl-octanoyl-ACP + H+ + Malonyl-[acyl-carrier protein] → 9-methyl-3-oxo-decanoyl-ACP + acyl carrier protein + CO2  (cytosol)
   Genes: A13S_RS16095 and A13S_RS16075

54. 9-methyl-3-oxo-decanoyl-ACPNADP+ oxidoreductase (3OAR9M10), EC 1.1.1.100
   9-methyl-3-oxo-decanoyl-ACP + H+ + NADPH ⇌ 9-methyl-3-hydroxy-decanoyl-ACP + NADP+  (cytosol)
   Genes: A13S_RS23350 or A13S_RS16085

55. 9-methyl-3-hydroxy-decanoyl-ACP hydro-lyase (3HAD9M10), EC 4.2.1.59
   9-methyl-3-hydroxy-decanoyl-ACP → 9-methyl-trans-dec-2-enoyl-ACP + H2O  (cytosol)

56. 9-methyl-trans-dec-2-enoyl-ACPNAD+ oxidoreductase (A-specific) (EAR9M10x), EC 1.3.1.9
   9-methyl-trans-dec-2-enoyl-ACP + H+ + NADH → 9-methyl-decanoyl-ACP + NAD+  (cytosol)
   Genes: A13S_RS14920

57. 9-methyl-decanoyl-ACPmalonyl-[acyl-carrier-protein] C-acyltransferase (decarboxylating) (3OAS9M10), EC 2.3.1.41
   9-methyl-decanoyl-ACP + H+ + Malonyl-[acyl-carrier protein] → 11-methyl-3-oxo-dodecanoyl-ACP + acyl carrier protein + CO2  (cytosol)
   Genes: A13S_RS16095 and A13S_RS16075

58. 11-methyl-3-oxo-dodecanoyl-ACPNADP+ oxidoreductase (3OAR11M12), EC 1.1.1.100
   11-methyl-3-oxo-dodecanoyl-ACP + H+ + NADPH ⇌ 11-methyl-3-hydroxy-dodecanoyl-ACP + NADP+  (cytosol)
   Genes: A13S_RS23350 or A13S_RS16085

59. 11-methyl-3-hydroxy-dodecanoyl-ACP hydro-lyase (3HAD11M12), EC 4.2.1.59
   11-methyl-3-hydroxy-dodecanoyl-ACP → 11-methyl-trans-dodec-2-enoyl-ACP + H2O  (cytosol)

60. 11-methyl-trans-dodec-2-enoyl-ACPNAD+ oxidoreductase (A-specific) (EAR11M12x), EC 1.3.1.9
   11-methyl-trans-dodec-2-enoyl-ACP + H+ + NADH → 11-methyl-dodecanoyl-ACP + NAD+  (cytosol)
   Genes: A13S_RS14920

61. 4-methyl-3-oxo-hexanoyl-ACPmalonyl-[acyl-carrier-protein] C-acyltransferase (decarboxylating) (3OAS4M3O6), EC 2.3.1.41
   2-methylbutanoyl-ACP,2-methylbutyryl-ACP + H+ + Malonyl-[acyl-carrier protein] → 4-methyl-3-oxo-hexanoyl-ACP + acyl carrier protein + CO2  (cytosol)
   Genes: A13S_RS16095 and A13S_RS16075

62. 4-methyl-3-oxo-hexanoyl-ACPNADP+ oxidoreductase (3OAR4M6), EC 1.1.1.100
   4-methyl-3-oxo-hexanoyl-ACP + H+ + NADPH ⇌ 4-methyl-3-hydroxy-hexanoyl-ACP + NADP+  (cytosol)
   Genes: A13S_RS16085 or A13S_RS23350

63. 4-methyl-3-hydroxy-hexanoyl-ACP hydro-lyase (3HAD4M6), EC 4.2.1.59
   4-methyl-3-hydroxy-hexanoyl-ACP → 4-methyl-trans-hex-2-enoyl-ACP + H2O  (cytosol)

64. 4-methyl-trans-hex-2-enoyl-ACPNAD+ oxidoreductase (A-specific) (EAR4M6x), EC 1.3.1.9
   4-methyl-trans-hex-2-enoyl-ACP + H+ + NADH → 4-methyl-hexanoyl-ACP + NAD+  (cytosol)
   Genes: A13S_RS14920

65. 4-methyl-hexanoyl-ACPmalonyl-[acyl-carrier-protein] C-acyltransferase (decarboxylating) (3OAS4M6), EC 2.3.1.41
   4-methyl-hexanoyl-ACP + H+ + Malonyl-[acyl-carrier protein] → 6-methyl-3-oxo-octanoyl-ACP + acyl carrier protein + CO2  (cytosol)
   Genes: A13S_RS16095 and A13S_RS16075

66. 6-methyl-3-oxo-octanoyl-ACPNADP+ oxidoreductase (3OAR6M8), EC 1.1.1.100
   6-methyl-3-oxo-octanoyl-ACP + H+ + NADPH ⇌ 6-methyl-3-hydroxy-octanoyl-ACP + NADP+  (cytosol)
   Genes: A13S_RS23350 or A13S_RS16085

67. 6-methyl-3-hydroxy-octanoyl-ACP hydro-lyase (3HAD6M8), EC 4.2.1.59
   6-methyl-3-hydroxy-octanoyl-ACP → 6-methyl-trans-oct-2-enoyl-ACP + H2O  (cytosol)

68. 6-methyl-trans-oct-2-enoyl-ACPNAD+ oxidoreductase (A-specific) (EAR6M8x), EC 1.3.1.9
   6-methyl-trans-oct-2-enoyl-ACP + H+ + NADH → 6-methyl-octanoyl-ACP + NAD+  (cytosol)
   Genes: A13S_RS14920

69. 6-methyl-octanoyl-ACPmalonyl-[acyl-carrier-protein] C-acyltransferase (decarboxylating) (3OAS6M8), EC 2.3.1.41
   6-methyl-octanoyl-ACP + H+ + Malonyl-[acyl-carrier protein] → 8-methyl-3-oxo-decanoyl-ACP + acyl carrier protein + CO2  (cytosol)
   Genes: A13S_RS16075 and A13S_RS16095

70. 8-methyl-3-oxo-decanoyl-ACPNADP+ oxidoreductase (3OAR8M10), EC 1.1.1.100
   8-methyl-3-oxo-decanoyl-ACP + H+ + NADPH ⇌ 8-methyl-3-hydroxy-decanoyl-ACP + NADP+  (cytosol)
   Genes: A13S_RS16085 or A13S_RS23350

71. 8-methyl-3-hydroxy-decanoyl-ACP hydro-lyase (3HAD8M10), EC 4.2.1.59
   8-methyl-3-hydroxy-decanoyl-ACP → 8-methyl-trans-dec-2-enoyl-ACP + H2O  (cytosol)

72. 8-methyl-trans-dec-2-enoyl-ACPNAD+ oxidoreductase (A-specific) (EAR8M10x), EC 1.3.1.9
   8-methyl-trans-dec-2-enoyl-ACP + H+ + NADH → 8-methyl-decanoyl-ACP + NAD+  (cytosol)
   Genes: A13S_RS14920

73. 8-methyl-decanoyl-ACPmalonyl-[acyl-carrier-protein] C-acyltransferase (decarboxylating) (3OAS8M10), EC 2.3.1.41
   8-methyl-decanoyl-ACP + H+ + Malonyl-[acyl-carrier protein] → 10-methyl-3-oxo-dodecanoyl-ACP + acyl carrier protein + CO2  (cytosol)
   Genes: A13S_RS16095 and A13S_RS16075

74. 10-methyl-3-oxo-dodecanoyl-ACPNADP+ oxidoreductase (3OAR10M12), EC 1.1.1.100
   10-methyl-3-oxo-dodecanoyl-ACP + H+ + NADPH ⇌ 10-methyl-3-hydroxy-dodecanoyl-ACP + NADP+  (cytosol)
   Genes: A13S_RS23350 or A13S_RS16085

75. 10-methyl-3-hydroxy-dodecanoyl-ACP hydro-lyase (3HAD10M12), EC 4.2.1.59
   10-methyl-3-hydroxy-dodecanoyl-ACP → 10-methyl-trans-dodec-2-enoyl-ACP + H2O  (cytosol)

76. 10-methyl-trans-dodec-2-enoyl-ACPNAD+ oxidoreductase (A-specific) (EAR10M12x), EC 1.3.1.9
   10-methyl-trans-dodec-2-enoyl-ACP + H+ + NADH → 10-methyl-dodecanoyl-ACP + NAD+  (cytosol)
   Genes: A13S_RS14920

77. 4-methyl-pentanoyl-ACPmalonyl-[acyl-carrier-protein] C-acyltransferase (decarboxylating) (3OAS4M5), EC 2.3.1.41
   4-methyl-pentanoyl-ACP + H+ + Malonyl-[acyl-carrier protein] → 6-methyl-3-oxo-heptanoyl-ACP + acyl carrier protein + CO2  (cytosol)
   Genes: A13S_RS16075 and A13S_RS16095

78. 6-methyl-3-oxo-heptanoyl-ACPNADP+ oxidoreductase (3OAR6M7), EC 1.1.1.100
   6-methyl-3-oxo-heptanoyl-ACP + H+ + NADPH ⇌ 6-methyl-3-hydroxy-heptanoyl-ACP + NADP+  (cytosol)
   Genes: A13S_RS16085 or A13S_RS23350

79. 3-oxoacyl-[acyl-carrier-protein] synthase (n-C6:0) (3OAS60), EC 2.3.1.41
   Butyryl-ACP (n-C4:0ACP) + H+ + Malonyl-[acyl-carrier protein] → 3-Oxohexanoyl-[acyl-carrier protein] + acyl carrier protein + CO2  (cytosol)
   Genes: (A13S_RS16075 and A13S_RS16095) or A13S_RS09945

80. 3-oxoacyl-[acyl-carrier-protein] reductase (n-C6:0) (3OAR60), EC 1.1.1.100
   3-Oxohexanoyl-[acyl-carrier protein] + H+ + NADPH ⇌ (R)-3-Hydroxyhexanoyl-[acyl-carrier protein] + NADP+  (cytosol)
   Genes: A13S_RS16085 or A13S_RS23350

81. 3-hydroxyacyl-[acyl-carrier-protein] dehydratase (n-C6:0) (3HAD60), EC 4.2.1.59
   (R)-3-Hydroxyhexanoyl-[acyl-carrier protein] → H2O + trans-Hex-2-enoyl-[acyl-carrier protein]  (cytosol)

82. enoyl-[acyl-carrier-protein] reductase (NADH) (n-C6:0) (EAR60x), EC 1.3.1.9
   H+ + NADH + trans-Hex-2-enoyl-[acyl-carrier protein] → Hexanoyl-ACP (n-C6:0ACP) + NAD+  (cytosol)
   Genes: A13S_RS14920

83. 3-oxoacyl-[acyl-carrier-protein] synthase (n-C8:0) (3OAS80), EC 2.3.1.41
   H+ + Hexanoyl-ACP (n-C6:0ACP) + Malonyl-[acyl-carrier protein] → 3-Oxooctanoyl-[acyl-carrier protein] + acyl carrier protein + CO2  (cytosol)
   Genes: (A13S_RS16095 and A13S_RS16075) or A13S_RS09945

84. 3-oxoacyl-[acyl-carrier-protein] reductase (n-C8:0) (3OAR80), EC 1.1.1.100
   3-Oxooctanoyl-[acyl-carrier protein] + H+ + NADPH ⇌ (R)-3-Hydroxyoctanoyl-[acyl-carrier protein] + NADP+  (cytosol)
   Genes: A13S_RS16085 or A13S_RS23350

85. 3-hydroxyacyl-[acyl-carrier-protein] dehydratase (n-C8:0) (3HAD80), EC 4.2.1.59
   (R)-3-Hydroxyoctanoyl-[acyl-carrier protein] → H2O + trans-Oct-2-enoyl-[acyl-carrier protein]  (cytosol)

86. enoyl-[acyl-carrier-protein] reductase (NADH) (n-C8:0) (EAR80x), EC 1.3.1.9
   H+ + NADH + trans-Oct-2-enoyl-[acyl-carrier protein] → NAD+ + Octanoyl-ACP (n-C8:0ACP)  (cytosol)
   Genes: A13S_RS14920

87. 6-methyl-heptanoyl-ACPmalonyl-[acyl-carrier-protein] C-acyltransferase (decarboxylating) (3OAS6M7), EC 2.3.1.41
   6-methyl-heptanoyl-ACP + H+ + Malonyl-[acyl-carrier protein] → 8-methyl-3-oxo-nonanoyl-ACP + acyl carrier protein + CO2  (cytosol)
   Genes: A13S_RS16095 and A13S_RS16075

88. 8-methyl-3-oxo-nonanoyl-ACPNADP+ oxidoreductase (3OAR8M9), EC 1.1.1.100
   8-methyl-3-oxo-nonanoyl-ACP + H+ + NADPH ⇌ 8-methyl-3-hydroxy-nonanoyl-ACP + NADP+  (cytosol)
   Genes: A13S_RS16085 or A13S_RS23350

89. 8-methyl-nonanoyl-ACPmalonyl-[acyl-carrier-protein] C-acyltransferase (decarboxylating) (3OAS8M9), EC 2.3.1.41
   8-methyl-nonanoyl-ACP + H+ + Malonyl-[acyl-carrier protein] → 10-methyl-3-oxo-undecanoyl-ACP + acyl carrier protein + CO2  (cytosol)
   Genes: A13S_RS16095 and A13S_RS16075

90. 10-methyl-3-oxo-undecanoyl-ACPNADP+ oxidoreductase (3OAR10M11), EC 1.1.1.100
   10-methyl-3-oxo-undecanoyl-ACP + H+ + NADPH ⇌ 10-methyl-3-hydroxy-undecanoyl-ACP + NADP+  (cytosol)
   Genes: A13S_RS16085 or A13S_RS23350

91. beta-ketoacyl-ACP synthase (KAS14), EC 2.3.1.41
   Acetyl-ACP + H+ + Malonyl-[acyl-carrier protein] → acyl carrier protein + Acetoacetyl-ACP + CO2  (cytosol)
   Genes: (A13S_RS16075 and A13S_RS16095) or A13S_RS09945

92. 3-oxoacyl-[acyl-carrier-protein] reductase (n-C4:0) (3OAR40), EC 1.1.1.100
   Acetoacetyl-ACP + H+ + NADPH ⇌ (3R)-3-Hydroxyacyl-[acyl-carrier protein] + NADP+  (cytosol)
   Genes: A13S_RS23350 or A13S_RS16085

93. 3-hydroxyacyl-[acyl-carrier-protein] dehydratase (n-C4:0) (3HAD40), EC 4.2.1.59
   (3R)-3-Hydroxyacyl-[acyl-carrier protein] → But-2-enoyl-[acyl-carrier protein] + H2O  (cytosol)

94. enoyl-[acyl-carrier-protein] reductase (NADH) (n-C4:0) (EAR40x), EC 1.3.1.9
   But-2-enoyl-[acyl-carrier protein] + H+ + NADH → Butyryl-ACP (n-C4:0ACP) + NAD+  (cytosol)
   Genes: A13S_RS14920

95. 12-methyl-trans-tridec-2-enoyl-ACPNAD+ oxidoreductase (A-specific) (EAR12M13x), EC 1.3.1.9
   12-methyl-trans-tridec-2-enoyl-ACP + H+ + NADH → 12-methyl-tridecanoyl-ACP + NAD+  (cytosol)
   Genes: A13S_RS14920

96. 14-methyl-trans-pentadec-2-enoyl-ACPNAD+ oxidoreductase (A-specific) (EAR14M15x), EC 1.3.1.9
   14-methyl-trans-pentadec-2-enoyl-ACP + H+ + NADH → 14-methyl-pentadecanoyl-ACP + NAD+  (cytosol)
   Genes: A13S_RS14920

97. 4-methyl-trans-pent-2-enoyl-ACPNAD+ oxidoreductase (A-specific) (EAR4M5x), EC 1.3.1.9
   4-methyl-trans-pent-2-enoyl-ACP + H+ + NADH → 4-methyl-pentanoyl-ACP + NAD+  (cytosol)
   Genes: A13S_RS14920

98. 6-methyl-trans-hept-2-enoyl-ACPNAD+ oxidoreductase (A-specific) (EAR6M7x), EC 1.3.1.9
   6-methyl-trans-hept-2-enoyl-ACP + H+ + NADH → 6-methyl-heptanoyl-ACP + NAD+  (cytosol)
   Genes: A13S_RS14920

99. 8-methyl-trans-non-2-enoyl-ACPNAD+ oxidoreductase (A-specific) (EAR8M9x), EC 1.3.1.9
   8-methyl-trans-non-2-enoyl-ACP + H+ + NADH → 8-methyl-nonanoyl-ACP + NAD+  (cytosol)
   Genes: A13S_RS14920

100. 3-hydroxyacyl-CoA dehydratase (3-hydroxyisobutyryl-CoA) (ECOAH12), EC 4.2.1.17
   2-Methylprop-2-enoyl-CoA + H2O → (S)-3-Hydroxyisobutyryl-CoA  (cytosol)
   Genes: WP_001468300.1 or A13S_RS01950 or WP_001059068.1 or A13S_RS09860

101. 3-hydroxyacyl-CoA ((R)-3-hydroxybutanoyl-CoA) (ECOAH1R), EC 4.2.1.55
   (R)-3-hydroxybutanoyl-CoA(4-) ⇌ crotonoyl-CoA(4-) + H2O  (cytosol)
   Genes: A13S_RS00870 or A13S_RS23360

102. 3-hydroxyacyl-CoA dehydratase (3-hydroxybutanoyl-CoA) (ECOAH1), EC 4.2.1.17
   (S)-3-hydroxybutanoyl-CoA(4-) ⇌ crotonoyl-CoA(4-) + H2O  (cytosol)
   Genes: WP_001468300.1 or WP_001059068.1 or A13S_RS09860 or A13S_RS01950

103. 2-Methylprop-2-enoyl-CoA (2-Methylbut-2-enoyl-CoA) (ECOAH9), EC 4.2.1.17
   2-methylcrotonoyl-CoA(4-) + H2O ⇌ (2S,3S)-3-hydroxy-2-methylbutanoyl-CoA(4-)  (cytosol)
   Genes: WP_001468300.1 or A13S_RS09860 or WP_001059068.1 or A13S_RS01950

104. 3-hydroxyacyl-CoA dehydrogenase (2-Methylacetoacetyl-CoA) (HACD9), EC 1.1.1.35
   (2S,3S)-3-hydroxy-2-methylbutanoyl-CoA(4-) + NAD+ ⇌ 2-methylacetoacetyl-CoA(4-) + H+ + NADH  (cytosol)
   Genes: (unknown gene and (A13S_RS01950 or A13S_RS09860)) or (A13S_RS09860 or A13S_RS01950)

105. Fatty-Acid- Coenzyme A Ligase (Tetradecanoate) (FACOAL140i), EC 6.2.1.3
   ATP + CoA + tetradecanoate (n-C14:0) → AMP + Diphosphate + Tetradecanoyl-CoA (n-C14:0CoA)  (cytosol)
   Genes: A13S_RS12885 or WP_001443143.1

106. C160 Fatty Acid Activation (FACOAL160i), EC 6.2.1.3
   ATP + CoA + Hexadecanoate (n-C16:0) → AMP + Palmitoyl-CoA (n-C16:0CoA) + Diphosphate  (cytosol)
   Genes: A13S_RS12885 or WP_001443143.1

107. Fatty-Acid- Coenzyme A Ligase (Hexadecenoate) (FACOAL161)
   ATP + CoA + Hexadecenoate (n-C16:1) ⇌ AMP + Hexadecenoyl-CoA (n-C16:1CoA) + Diphosphate  (cytosol)
   Genes: A13S_RS12885 or WP_001443143.1

108. C180 Fatty Acid Activation (FACOAL180i), EC 6.2.1.3
   ATP + CoA + octadecanoate (n-C18:0) → AMP + Diphosphate + Stearoyl-CoA (n-C18:0CoA)  (cytosol)
   Genes: WP_001443143.1 or A13S_RS12885

109. C181 Fatty Acid Activation (FACOAL181i), EC 6.2.1.3
   ATP + CoA + octadecenoate (n-C18:1) → AMP + Octadecenoyl-CoA (n-C18:1CoA) + Diphosphate  (cytosol)
   Genes: WP_001443143.1 or A13S_RS12885

110. fatty-acid--CoA ligase (ANTEISO15) (FACOALAI15), EC 6.2.1.3
   ATP + CoA + Fatty acid (Anteiso-C15:0) ⇌ fa4coa,Anteiso-C15:0 CoA Anteisopentadecanoyl-CoA + AMP + Diphosphate  (cytosol)
   Genes: WP_001443143.1 or A13S_RS12885

111. fatty-acid--CoA ligase (ANTEISO17) (FACOALAI17), EC 6.2.1.3
   ATP + CoA + Fatty acid (Anteiso-C17:0) ⇌ fa12coa,Anteiso-C17:0 CoA Anteisoheptadecanoyl-CoA + AMP + Diphosphate  (cytosol)
   Genes: WP_001443143.1 or A13S_RS12885

112. fatty-acid--CoA ligase (ISO14) (FACOALI14), EC 6.2.1.3
   ATP + CoA + Fatty acid (Iso-C14:0) ⇌ AMP + fa1coa,Iso-C14:0 CoA Isotetradecanoyl-CoA + Diphosphate  (cytosol)
   Genes: A13S_RS12885 or WP_001443143.1

113. fatty-acid--CoA ligase (ISO15) (FACOALI15), EC 6.2.1.3
   ATP + CoA + Fatty acid (Iso-C15:0) ⇌ AMP + fa3coa,Iso-C15:0 CoA Isopentadecanoyl-CoA + Diphosphate  (cytosol)
   Genes: A13S_RS12885 or WP_001443143.1

114. fatty-acid--CoA ligase (ISO16) (FACOALI16), EC 6.2.1.3
   ATP + CoA + Fatty acid (iso-C16:0) ⇌ AMP + fa6coa,Iso-C16:0 CoA Isohexadecanoyl-CoA + Diphosphate  (cytosol)
   Genes: A13S_RS12885 or WP_001443143.1

115. fatty-acid--CoA ligase (ISO17) (FACOALI17), EC 6.2.1.3
   ATP + CoA + Fatty acid (Iso-C17:0) ⇌ AMP + fa11coa, Iso-C17:0 CoA Isoheptadecanoyl-CoA + Diphosphate  (cytosol)
   Genes: A13S_RS12885 or WP_001443143.1

116. 3-hydroxyacyl-CoA dehydrogenase (acetoacetyl-CoA) (HACD1), EC 1.1.1.35
   Acetoacetyl-CoA + H+ + NADH ⇌ (S)-3-hydroxybutanoyl-CoA(4-) + NAD+  (cytosol)
   Genes: ((A13S_RS09860 or A13S_RS01950) and unknown gene) or (A13S_RS09860 or A13S_RS01950)

117. 3-hydroxyacyl-CoA dehydrogenase (3-oxohexanoyl-CoA) (HACD2), EC 1.1.1.35
   3-Oxohexanoyl-CoA + H+ + NADH ⇌ (S)-3-Hydroxyhexanoyl-CoA + NAD+  (cytosol)
   Genes: ((A13S_RS01950 or A13S_RS09860) and unknown gene) or (A13S_RS01950 or A13S_RS09860)

118. 3-hydroxyacyl-CoA dehydrogenase (3-oxooctanoyl-CoA) (HACD3), EC 1.1.1.35
   3-Oxooctanoyl-CoA + H+ + NADH ⇌ (S)-3-Hydroxyoctanoyl-CoA + NAD+  (cytosol)
   Genes: ((A13S_RS01950 or A13S_RS09860) and unknown gene) or (A13S_RS01950 or A13S_RS09860)

119. 3-hydroxyacyl-CoA dehydratase (3-hydroxyoctanoyl-CoA) (ECOAH3), EC 4.2.1.17
   (S)-3-Hydroxyoctanoyl-CoA ⇌ H2O + trans-Oct-2-enoyl-CoA  (cytosol)
   Genes: A13S_RS09860 or WP_001059068.1 or A13S_RS01950 or WP_001468300.1

120. 3-hydroxyacyl-CoA dehydrogenase (3-oxodecanoyl-CoA) (HACD4), EC 1.1.1.35
   3-Oxodecanoyl-CoA + H+ + NADH ⇌ (S)-3-Hydroxydecanoyl-CoA + NAD+  (cytosol)
   Genes: ((A13S_RS09860 or A13S_RS01950) and unknown gene) or (A13S_RS01950 or A13S_RS09860)

121. 3-hydroxyacyl-CoA dehydratase (3-hydroxydecanoyl-CoA) (ECOAH4), EC 4.2.1.17
   (S)-3-Hydroxydecanoyl-CoA ⇌ trans-Dec-2-enoyl-CoA + H2O  (cytosol)
   Genes: WP_001468300.1 or A13S_RS01950 or A13S_RS09860 or WP_001059068.1

122. 3-hydroxyacyl-CoA dehydrogenase (3-oxododecanoyl-CoA) (HACD5), EC 1.1.1.35
   3-Oxododecanoyl-CoA + H+ + NADH ⇌ (S)-3-Hydroxydodecanoyl-CoA + NAD+  (cytosol)
   Genes: ((A13S_RS09860 or A13S_RS01950) and unknown gene) or (A13S_RS01950 or A13S_RS09860)

123. 3-hydroxyacyl-CoA dehydratase (3-hydroxydodecanoyl-CoA) (ECOAH5), EC 4.2.1.17
   (S)-3-Hydroxydodecanoyl-CoA ⇌ trans-Dodec-2-enoyl-CoA + H2O  (cytosol)
   Genes: WP_001468300.1 or A13S_RS01950 or WP_001059068.1 or A13S_RS09860

124. 3-hydroxyacyl-CoA dehydrogenase (3-oxotetradecanoyl-CoA) (HACD6), EC 1.1.1.35
   3-Oxotetradecanoyl-CoA + H+ + NADH ⇌ (S)-3-Hydroxytetradecanoyl-CoA + NAD+  (cytosol)
   Genes: (unknown gene and (A13S_RS01950 or A13S_RS09860)) or (A13S_RS09860 or A13S_RS01950)

125. 3-hydroxyacyl-CoA dehydratase (3-hydroxytetradecanoyl-CoA) (ECOAH6), EC 4.2.1.17
   (S)-3-Hydroxytetradecanoyl-CoA ⇌ H2O + trans-Tetradec-2-enoyl-CoA  (cytosol)
   Genes: A13S_RS01950 or A13S_RS09860 or WP_001059068.1 or WP_001468300.1

126. 3-hydroxyacyl-CoA dehydrogenase (3-oxohexadecanoyl-CoA) (HACD7), EC 1.1.1.35
   3-oxopalmitoyl-CoA(4-) + H+ + NADH ⇌ (S)-3-Hydroxyhexadecanoyl-CoA + NAD+  (cytosol)
   Genes: ((A13S_RS01950 or A13S_RS09860) and unknown gene) or (A13S_RS01950 or A13S_RS09860)

127. 3-hydroxyacyl-CoA dehydratase (3-hydroxyhexadecanoyl-CoA) (ECOAH7), EC 4.2.1.17
   (S)-3-Hydroxyhexadecanoyl-CoA ⇌ H2O + trans-Hexadec-2-enoyl-CoA  (cytosol)
   Genes: WP_001468300.1 or A13S_RS01950 or A13S_RS09860 or WP_001059068.1

128. 3-hydroxyadipyl-CoA dehydrogenase (NADH) (HADPCOADH3), EC 1.1.1.35
   (3S)-3-Hydroxyadipyl-CoA + NAD+ → H+ + NADH + 3-Oxoadipyl-CoA  (cytosol)
   Genes: ((A13S_RS09860 or A13S_RS01950) and unknown gene) or (A13S_RS01950 or A13S_RS09860)

129. Palmitoyl Coenzyme A Hydrolase (RE0578C)
   docosanoylcoa + H2O ⇌ CoA + Behenic acid + H+  (cytosol)
   Genes: A13S_RS20340 or A13S_RS10770

130. Palmitoyl Coenzyme A Hydrolase (RE0579C), EC 3.1.2.2
   H2O + tetracosanoyl-CoA (n-C24:0CoA) ⇌ CoA + H+ + lignocerate  (cytosol)
   Genes: A13S_RS20340 or A13S_RS10770

131. RE3237 (RE3237C)
   H2O + nervonyl coenzyme A ⇌ CoA + H+ + nervonate  (cytosol)
   Genes: A13S_RS10770 or A13S_RS20340

132. RE3238 (RE3238C)
   11-cis-eicosenoyl-CoA + H2O ⇌ Eicosenoic acid + CoA + H+  (cytosol)
   Genes: A13S_RS10770 or A13S_RS20340

133. RE3239 (RE3239C)
   cis-13-docosenoyl-CoA + H2O ⇌ CoA + docosenoic acid (C22:1) + H+  (cytosol)
   Genes: A13S_RS20340 or A13S_RS10770

Genes: A13S_RS16085, A13S_RS23350, A13S_RS16095, A13S_RS16075, A13S_RS09945, A13S_RS14920, WP_001468300.1, WP_001059068.1, A13S_RS09860, A13S_RS01950, A13S_RS00870, A13S_RS23360, A13S_RS12885, WP_001443143.1, A13S_RS20340, A13S_RS10770